D-Alanine metabolism in Yersinia pestis CO92
Subsystem of Path2Models BMID000000141394, a genome-scale metabolic model of Yersinia pestis CO92. It holds 2 reactions and 2 genes.
The model assigns no subsystems; reactions are grouped by the KEGG pathway of their KEGG reaction, so a group may be only a fragment of its pathway. Arrows are two-way because the pipeline did not curate directions.

- H(+) + D-alanyl-D-alanine + ADP + phosphate ⇌ 2 D-alanine zwitterion + ATP in the intracellular. D-alanine:D-alanine ligase (ADP-forming) (EC 6.3.2.4), encoded by YPO_RS03775 [YPO0557].
- D-alanine zwitterion ⇌ L-alanine zwitterion in the intracellular. alanine racemase (EC 5.1.1.1), encoded by alr [YPO0321] or alr [YPO1687].